AGORA2 Staphylococcus aureus M0294: Nucleotide salvage pathway
Organism: Staphylococcus aureus M0294
4 reactions and 4 genes.

1. Adenine Phosphoribosyltransferase, EC 2.4.2.7, 2.4.2.8
   Adenine + 5-Phospho-alpha-D-ribose 1-diphosphate => AMP + Diphosphate  (cytosol)
   Genes: I890_RS16290

2. Guanine Phosphoribosyltransferase, EC 2.4.2.22, 2.4.2.7, 2.4.2.8
   Guanine + 5-Phospho-alpha-D-ribose 1-diphosphate => GMP + Diphosphate  (cytosol)
   Genes: I890_RS10355

3. Hypoxanthine Phosphoribosyltransferase (Hypoxanthine), EC 2.4.2.8
   Hypoxanthine + 5-Phospho-alpha-D-ribose 1-diphosphate => IMP + Diphosphate  (cytosol)
   Genes: I890_RS10355

4. uracil phosphoribosyltransferase, EC 2.4.2.9
   5-Phospho-alpha-D-ribose 1-diphosphate + uracil => Diphosphate + UMP  (cytosol)
   Genes: (I890_RS05070 or I890_RS13830) and I890_RS13830